Vitamin B2 metabolism in Finegoldia magna ATCC 29328
Subsystem of AGORA2 Finegoldia magna ATCC 29328, a genome-scale metabolic model of Finegoldia magna ATCC 29328, version 2.01. It holds 3 reactions and 2 genes.

- ATP + GTP => AMP + Guanosine 3-diphosphate 5-triphosphate + H+ in the cytosol. GTP diphosphokinase (EC 2.7.6.5), encoded by g.927.peg.237.
- ATP + Riboflavin => ADP + FMN + H+ in the cytosol. Riboflavin Kinase (EC 2.7.1.26), encoded by 334413.6.968_19_17.peg.
- ATP + FMN + H+ => FAD + Diphosphate in the cytosol. FMN Adenylyltransferase (EC 2.7.7.2), encoded by 334413.6.968_19_17.peg.

Genes: 334413.6.968_19_17.peg, g.927.peg.237